glycogen degradation I in Streptococcus constellatus subsp. constellatus
Subsystem of Generated by homology with MetaCyc database (JunGeng/Microbiota-D3), a genome-scale metabolic model of Streptococcus constellatus subsp. constellatus. It holds 3 reactions and 5 genes.

1. glucokinase;alpha-D-glucopyranose 6-kinase;ATP:D-glucose 6-phosphotransferase;hexokinase, EC 2.7.1.1, 2.7.1.2
   ATP + D-Glucose → ADP + D-glucose-6-phosphate + H+  (system)
   Genes: I6J13_RS02430 or I6J13_RS07560

2. phosphoglucomutase;alpha-phosphoglucomutase, EC 5.4.2.2
   alpha-D-glucopyranose 1-phosphate ⇌ D-glucose-6-phosphate  (system)
   Genes: I6J13_RS00945 or I6J13_RS01315

3. amylomaltase;maltotriose alpha-1,4-glucanotransferase;maltotriose 4-alpha-glucanotransferase;maltotriose alpha-1,4-D-glucanotransferase, EC 2.4.1.25
   D-Glucose + maltotetraose ⇌ Maltose + maltotriose  (system)
   Genes: malQ

Genes: I6J13_RS02430, I6J13_RS07560, malQ, I6J13_RS00945, I6J13_RS01315